One subsystem of Path2Models BMID000000142005, a genome-scale metabolic model of Myxococcus fulvus (strain ATCC BAA-855 / HW-1): 7 reactions and 5 genes.
The model assigns no subsystems; reactions are grouped by the KEGG pathway of their KEGG reaction, so a group may be only a fragment of its pathway. Arrows are two-way because the pipeline did not curate directions.

1. 4-carboxymethylenebut-2-en-4-olide lactonohydrolase, EC 3.1.1.45
   H2O + trans-dienelactone <-> H(+) + maleylacetate  (intracellular)
   Genes: LILAB_10845 or LILAB_12065 or MetaCyc_GJEO_2162_MONOMER or MetaCyc_GJEO_2402_MONOMER
   KEGG R06838

2. 4-Carboxymethylenebut-2-en-4-olide lactonohydrolase, EC 3.1.1.45
   H2O + 4-carboxylatomethylenebut-2-en-4-olide <-> H(+) + maleylacetate  (intracellular)
   Genes: LILAB_10845 or LILAB_12065 or MetaCyc_GJEO_2162_MONOMER or MetaCyc_GJEO_2402_MONOMER
   KEGG R03893

3. 4-carboxymethylenebut-2-en-4-olide lactonohydrolase, EC 3.1.1.45
   H2O + 2,5-dichloro-trans-dienelactone <-> H(+) + 2,5-dichloro-4-oxohex-2-enedioate(2-)  (intracellular)
   Genes: LILAB_10845 or LILAB_12065
   KEGG R06835

4. benzene,NADH:oxygene 1,2-oxidoreductase, EC 1.14.12.3
   H(+) + NADH(2-) + benzene + dioxygen <-> cis-1,2-dihydrobenzene-1,2-diol + NAD(+)  (intracellular)
   Genes: LILAB_21545
   KEGG R03543

5. R05511, EC 3.1.1.45
   H2O + cis-2-chloro-4-carboxylatomethylenebut-2-en-1,4-olide <-> H(+) + 2-chloromaleylacetate  (intracellular)
   Genes: LILAB_10845 or LILAB_12065
   KEGG R05511

6. Protoanemonin lactonohydrolase, EC 3.1.1.45
   H2O + protoanemonin <-> H(+) + cis-Acetylacrylate  (intracellular)
   Genes: LILAB_10845 or LILAB_12065
   KEGG R05510

7. 2,3,5-trichlorodienelactone lactonohydrolase, EC 3.1.1.45
   H2O + 2,3,5-Trichlorodienelactone <-> H(+) + 2,3,5-trichloromaleylacetic acid  (intracellular)
   Genes: LILAB_10845 or LILAB_12065
   KEGG R09136

Subsystem: Chlorocyclohexane and chlorobenzene degradation